Organism: Bos taurus
Category: Metabolic

## Description
A triglyceride (TG, triacylglycerol, TAG, or triacylglyceride) is an ester derived from glycerol and three fatty acids. Triglycerides are the main constituents of body fat in humans and other animals, as well as vegetable fat. They are also present in the blood to enable the bidirectional transference of adipose fat and blood glucose from the liver, and are a major component of human skin oils (Wikipedia). De novo biosynthesis of triglycerides is also known as the phosphatidic acid pathway, and it is mainly associated with the liver and adipose tissue. All membrane-localized enzymes are coloured dark green in the image. First, dihydroxyacetone phosphate (or glycerone phosphate) from glycolysis is used by the cytosolic enzyme glycerol-3-phosphate dehydrogenase [NAD(+)] to synthesize sn-glycerol 3-phosphate. Second, the mitochondrial outer membrane enzyme glycerol-3-phosphate acyltransferase esterifies an acyl-group to the sn-1 position of sn-glycerol 3-phosphate to form 1-acyl-sn-glycerol 3-phosphate (lysophosphatidic acid or LPA). The next three steps are localized to the endoplasmic reticulum membrane. The enzyme 1-acyl-sn-glycerol-3-phosphate acyltransferase converts LPA into phosphatidic acid (1,2-diacyl-sn-glycerol 3-phosphate) by esterifying an acyl-group to the sn-2 position of the glycerol backbone. Next, magnesium-dependent phosphatidate phosphatase catalyzes the conversion of phosphatidic acid into diacylglycerol. Last, the enzyme diacylglycerol O-acyltransferase synthesizes triacylglycerol from diacylglycerol and a fatty acyl-CoA.

## Proteins
Glycerol-3-phosphate dehydrogenase [NAD(+)], cytoplasmic (GPD1, Q5EA88); Dihydroxyacetone phosphate acyltransferase (GNPAT, A4IF87); Lipin 1 (LPIN1, E1BPE8); Diacylglycerol O-acyltransferase 1 (DGAT1, Q8MK44); 1-acyl-sn-glycerol-3-phosphate acyltransferase alpha (AGPAT1, Q95JH2)

## Metabolites
Anteisopentadecanoyl-CoA; Coenzyme A; DG(i-21:0/a-15:0/0:0); Dihydroxyacetone phosphate; Glycerol 3-phosphate; Hydrogen Ion; Isoheneicosanoyl-CoA; Isohexadecanoyl-CoA; LPA(i-21:0/0:0); NAD; NADH; PA(i-21:0/a-15:0); Phosphate; TG(i-21:0/a-15:0/i-16:0); Water

## Reactions
1. NADH + Dihydroxyacetone phosphate + Hydrogen Ion => NAD + Glycerol 3-phosphate; catalyst: Glycerol-3-phosphate dehydrogenase [NAD(+)], cytoplasmic (GPD1)
2. Isoheneicosanoyl-CoA + Glycerol 3-phosphate => Coenzyme A + LPA(i-21:0/0:0); catalyst: Dihydroxyacetone phosphate acyltransferase (GNPAT)
3. Transport: LPA(i-21:0/0:0) [Mitochondrial Outer Membrane] => LPA(i-21:0/0:0) [Endoplasmic Reticulum Membrane]
4. Anteisopentadecanoyl-CoA + LPA(i-21:0/0:0) => Coenzyme A + PA(i-21:0/a-15:0); catalyst: 1-acyl-sn-glycerol-3-phosphate acyltransferase alpha (AGPAT1)
5. Water + PA(i-21:0/a-15:0) => DG(i-21:0/a-15:0/0:0) + Phosphate; catalyst: Lipin 1 (LPIN1)
6. DG(i-21:0/a-15:0/0:0) + Isohexadecanoyl-CoA => Coenzyme A + TG(i-21:0/a-15:0/i-16:0); catalyst: Diacylglycerol O-acyltransferase 1 (DGAT1)

## Linked pathways
Glycolysis via Dihydroxyacetone phosphate

Pathway: De Novo Triacylglycerol Biosynthesis TG(i-21:0/a-15:0/i-16:0) (SMP0111406, PW112449)